AGORA2 Staphylococcus aureus subsp aureus VRS5: Biotin metabolism
Organism: Staphylococcus aureus subsp aureus VRS5
4 reactions and 5 genes.

reaction | equation | compartment | EC | gene rule | PMID
8-amino-7-oxononanoate synthase | L-alanine + H+ + Pimeloyl-CoA <-> 8-Amino-7-oxononanoate + CO2 + CoA | cytosol | 2.3.1.47 | - | -
adenosylmethionine-8-amino-7-oxononanoate transaminase | 8-Amino-7-oxononanoate + S-Adenosyl-L-methionine <-> S-Adenosyl-4-methylthio-2-oxobutanoate + 7,8-Diaminononanoate | cytosol | 2.6.1.62 | 1116218.3.2272.peg | -
biotin-carboxyl-carrier-protein:carbon-dioxide ligase (ADP-forming) | Holocarboxylase (biotin covalent bound to Lys residue of apoC) + ATP + Bicarbonate -> ADP + Carboxybiotin-carboxyl-carrier protein + H+ + phosphate | cytosol | - | MQI_RS12535 and MQI_RS12540 and unknown gene and MQI_RS12170 | -
Biotin synthase | S-Adenosyl-L-methionine + Dethiobiotin + Sulfur -> Biotin + 5-Deoxyadenosine + H+ + L-methionine | cytosol | 2.8.1.6 | 1116218.3.2271.peg | -

Genes: 1116218.3.2272.peg, MQI_RS12535, MQI_RS12540, MQI_RS12170, 1116218.3.2271.peg